Pentose and glucuronate interconversions in Acinetobacter beijerinckii CIP 110307
Subsystem of 1217648.3 (emmamglass/ProbioticsAndWomensHealth), a genome-scale metabolic model of Acinetobacter beijerinckii CIP 110307. It holds 4 reactions and 4 genes.
The model file names no subsystems; reactions are grouped by the subsystem or pathway that their identifiers have in BiGG, VMH, KEGG or MetaCyc, so a group may be only a fragment of its pathway.
The model names genes by KEGG entries, such as sbu:SpiBuddy_3010. These are probably homologs, not this organism's own genes.

1. D-Altronate:NAD+ 3-oxidoreductase, EC 1.1.1.58
   D-Altronate + NAD <-> D-Tagaturonate + NADH + H+  (cytosol)
   Genes: sbu:SpiBuddy_3010

2. GALU, EC 2.7.7.9
   Glucose-1-phosphate + UTP <-> PPi + UDP-glucose  (cytosol)
   Genes: ahl:AHTJS_16370

3. 2,5-dioxopentanoate:NADP+ 5-oxidoreductase, EC 1.2.1.26, 1.2.1.3
   2,5-Dioxopentanoate + H2O + NADP <-> NADPH + 2-Oxoglutarate + 2 H+  (cytosol)
   Genes: bxe:Bxe_A0172

4. 2-Dehydro-3-deoxy-D-gluconate:NAD+ 5-oxidoreductase, EC 1.1.1.125, 1.1.1.127
   2-keto-3-deoxygluconate + NAD <-> 2,5-Diketo-3-deoxy-D-gluconate + NADH + H+  (cytosol)
   Genes: spor:SporoP33_12995

Genes: sbu:SpiBuddy_3010, ahl:AHTJS_16370, bxe:Bxe_A0172, spor:SporoP33_12995